One subsystem of genome-scale metabolic model for Pseudomonas aeruginosa PAO1 (medeirosfilho1/Integration-paeruginosa), a genome-scale metabolic model of Pseudomonas aeruginosa PAO1: 87 reactions and 54 genes (part 10 of 17).

78. 15-Methylhexadecanoyl-CoA degradation via beta oxidation
   6 H2O + 6 NAD + 6 CoA + 6 FAD + 15-Methylhexadecanoyl-CoA → 6 NADH + 6 Acetyl-CoA + 6 H+ + 6 FADH2 + Isovaleryl-CoA  (cytosol)
   Genes: (PA0879 and PA1737 and PA2940) or (PA0879 and PA1737 and foaB [PA3013]) or (PA0879 and PA1737 and PA3454) or (PA0879 and PA2940 and faoA [PA3014]) or (PA0879 and foaB [PA3013] and faoA [PA3014]) or (PA0879 and faoA [PA3014] and PA3454) or (PA1187 and PA1737 and PA2940) or (PA1187 and PA1737 and foaB [PA3013]) or (PA1187 and PA1737 and PA3454) or (PA1187 and PA2940 and faoA [PA3014]) or (PA1187 and foaB [PA3013] and faoA [PA3014]) or (PA1187 and faoA [PA3014] and PA3454) or (PA1535 and PA1737 and PA2940) or (PA1535 and PA1737 and foaB [PA3013]) or (PA1535 and PA1737 and PA3454) or (PA1535 and PA2940 and faoA [PA3014]) or (PA1535 and foaB [PA3013] and faoA [PA3014]) or (PA1535 and faoA [PA3014] and PA3454) or (PA1737 and PA2550 and PA2940) or (PA1737 and PA2550 and foaB [PA3013]) or (PA1737 and PA2550 and PA3454) or (PA1737 and PA2815 and PA2940) or (PA1737 and PA2815 and foaB [PA3013]) or (PA1737 and PA2815 and PA3454) or (PA1737 and PA2940 and PA4435) or (PA1737 and PA2940 and PA4994) or (PA1737 and foaB [PA3013] and PA4435) or (PA1737 and foaB [PA3013] and PA4994) or (PA1737 and PA3454 and PA4435) or (PA1737 and PA3454 and PA4994) or (PA2550 and PA2940 and faoA [PA3014]) or (PA2550 and foaB [PA3013] and faoA [PA3014]) or (PA2550 and faoA [PA3014] and PA3454) or (PA2815 and PA2940 and faoA [PA3014]) or (PA2815 and foaB [PA3013] and faoA [PA3014]) or (PA2815 and faoA [PA3014] and PA3454) or (PA2940 and faoA [PA3014] and PA4435) or (PA2940 and faoA [PA3014] and PA4994) or (foaB [PA3013] and faoA [PA3014] and PA4435) or (foaB [PA3013] and faoA [PA3014] and PA4994) or (faoA [PA3014] and PA3454 and PA4435) or (faoA [PA3014] and PA3454 and PA4994) or PA0744 and (PA0879 and PA1737 and PA2940) or PA0744 and (PA0879 and PA1737 and foaB [PA3013]) or PA0744 and (PA0879 and PA1737 and PA3454) or PA0744 and (PA0879 and PA2940 and faoA [PA3014]) or (PA0744 and PA0879 and PA2940 and PA5188) or PA0744 and (PA0879 and foaB [PA3013] and faoA [PA3014]) or (PA0744 and PA0879 and foaB [PA3013] and PA5188) or PA0744 and (PA0879 and faoA [PA3014] and PA3454) or (PA0744 and PA0879 and PA3454 and PA5188) or PA0744 and (PA1187 and PA1737 and PA2940) or PA0744 and (PA1187 and PA1737 and foaB [PA3013]) or PA0744 and (PA1187 and PA1737 and PA3454) or PA0744 and (PA1187 and PA2940 and faoA [PA3014]) or (PA0744 and PA1187 and PA2940 and PA5188) or PA0744 and (PA1187 and foaB [PA3013] and faoA [PA3014]) or (PA0744 and PA1187 and foaB [PA3013] and PA5188) or PA0744 and (PA1187 and faoA [PA3014] and PA3454) or (PA0744 and PA1187 and PA3454 and PA5188) or PA0744 and (PA1535 and PA1737 and PA2940) or PA0744 and (PA1535 and PA1737 and foaB [PA3013]) or PA0744 and (PA1535 and PA1737 and PA3454) or PA0744 and (PA1535 and PA2940 and faoA [PA3014]) or (PA0744 and PA1535 and PA2940 and PA5188) or PA0744 and (PA1535 and foaB [PA3013] and faoA [PA3014]) or (PA0744 and PA1535 and foaB [PA3013] and PA5188) or PA0744 and (PA1535 and faoA [PA3014] and PA3454) or (PA0744 and PA1535 and PA3454 and PA5188) or PA0744 and (PA1737 and PA2550 and PA2940) or PA0744 and (PA1737 and PA2550 and foaB [PA3013]) or PA0744 and (PA1737 and PA2550 and PA3454) or PA0744 and (PA1737 and PA2815 and PA2940) or PA0744 and (PA1737 and PA2815 and foaB [PA3013]) or PA0744 and (PA1737 and PA2815 and PA3454) or PA0744 and (PA1737 and PA2940 and PA4435) or PA0744 and (PA1737 and PA2940 and PA4994) or PA0744 and (PA1737 and foaB [PA3013] and PA4435) or PA0744 and (PA1737 and foaB [PA3013] and PA4994) or PA0744 and (PA1737 and PA3454 and PA4435) or PA0744 and (PA1737 and PA3454 and PA4994) or PA0744 and (PA2550 and PA2940 and faoA [PA3014]) or (PA0744 and PA2550 and PA2940 and PA5188) or PA0744 and (PA2550 and foaB [PA3013] and faoA [PA3014]) or (PA0744 and PA2550 and foaB [PA3013] and PA5188) or PA0744 and (PA2550 and faoA [PA3014] and PA3454) or (PA0744 and PA2550 and PA3454 and PA5188) or PA0744 and (PA2815 and PA2940 and faoA [PA3014]) or (PA0744 and PA2815 and PA2940 and PA5188) or PA0744 and (PA2815 and foaB [PA3013] and faoA [PA3014]) or (PA0744 and PA2815 and foaB [PA3013] and PA5188) or PA0744 and (PA2815 and faoA [PA3014] and PA3454) or (PA0744 and PA2815 and PA3454 and PA5188) or PA0744 and (PA2940 and faoA [PA3014] and PA4435) or PA0744 and (PA2940 and faoA [PA3014] and PA4994) or (PA0744 and PA2940 and PA4435 and PA5188) or (PA0744 and PA2940 and PA4994 and PA5188) or PA0744 and (foaB [PA3013] and faoA [PA3014] and PA4435) or PA0744 and (foaB [PA3013] and faoA [PA3014] and PA4994) or (PA0744 and foaB [PA3013] and PA4435 and PA5188) or (PA0744 and foaB [PA3013] and PA4994 and PA5188) or PA0744 and (faoA [PA3014] and PA3454 and PA4435) or PA0744 and (faoA [PA3014] and PA3454 and PA4994) or (PA0744 and PA3454 and PA4435 and PA5188) or (PA0744 and PA3454 and PA4994 and PA5188) or PA0745 and (PA0879 and PA1737 and PA2940) or PA0745 and (PA0879 and PA1737 and foaB [PA3013]) or PA0745 and (PA0879 and PA1737 and PA3454) or PA0745 and (PA0879 and PA2940 and faoA [PA3014]) or (PA0745 and PA0879 and PA2940 and PA5188) or PA0745 and (PA0879 and foaB [PA3013] and faoA [PA3014]) or (PA0745 and PA0879 and foaB [PA3013] and PA5188) or PA0745 and (PA0879 and faoA [PA3014] and PA3454) or (PA0745 and PA0879 and PA3454 and PA5188) or PA0745 and (PA1187 and PA1737 and PA2940) or PA0745 and (PA1187 and PA1737 and foaB [PA3013]) or PA0745 and (PA1187 and PA1737 and PA3454) or PA0745 and (PA1187 and PA2940 and faoA [PA3014]) or (PA0745 and PA1187 and PA2940 and PA5188) or PA0745 and (PA1187 and foaB [PA3013] and faoA [PA3014]) or (PA0745 and PA1187 and foaB [PA3013] and PA5188) or PA0745 and (PA1187 and faoA [PA3014] and PA3454) or (PA0745 and PA1187 and PA3454 and PA5188) or PA0745 and (PA1535 and PA1737 and PA2940) or PA0745 and (PA1535 and PA1737 and foaB [PA3013]) or PA0745 and (PA1535 and PA1737 and PA3454) or PA0745 and (PA1535 and PA2940 and faoA [PA3014]) or (PA0745 and PA1535 and PA2940 and PA5188) or PA0745 and (PA1535 and foaB [PA3013] and faoA [PA3014]) or (PA0745 and PA1535 and foaB [PA3013] and PA5188) or PA0745 and (PA1535 and faoA [PA3014] and PA3454) or (PA0745 and PA1535 and PA3454 and PA5188) or PA0745 and (PA1737 and PA2550 and PA2940) or PA0745 and (PA1737 and PA2550 and foaB [PA3013]) or PA0745 and (PA1737 and PA2550 and PA3454) or PA0745 and (PA1737 and PA2815 and PA2940) or PA0745 and (PA1737 and PA2815 and foaB [PA3013]) or PA0745 and (PA1737 and PA2815 and PA3454) or PA0745 and (PA1737 and PA2940 and PA4435) or PA0745 and (PA1737 and PA2940 and PA4994) or PA0745 and (PA1737 and foaB [PA3013] and PA4435) or PA0745 and (PA1737 and foaB [PA3013] and PA4994) or PA0745 and (PA1737 and PA3454 and PA4435) or PA0745 and (PA1737 and PA3454 and PA4994) or PA0745 and (PA2550 and PA2940 and faoA [PA3014]) or (PA0745 and PA2550 and PA2940 and PA5188) or PA0745 and (PA2550 and foaB [PA3013] and faoA [PA3014]) or (PA0745 and PA2550 and foaB [PA3013] and PA5188) or PA0745 and (PA2550 and faoA [PA3014] and PA3454) or (PA0745 and PA2550 and PA3454 and PA5188) or PA0745 and (PA2815 and PA2940 and faoA [PA3014]) or (PA0745 and PA2815 and PA2940 and PA5188) or PA0745 and (PA2815 and foaB [PA3013] and faoA [PA3014]) or (PA0745 and PA2815 and foaB [PA3013] and PA5188) or PA0745 and (PA2815 and faoA [PA3014] and PA3454) or (PA0745 and PA2815 and PA3454 and PA5188) or PA0745 and (PA2940 and faoA [PA3014] and PA4435) or PA0745 and (PA2940 and faoA [PA3014] and PA4994) or (PA0745 and PA2940 and PA4435 and PA5188) or (PA0745 and PA2940 and PA4994 and PA5188) or PA0745 and (foaB [PA3013] and faoA [PA3014] and PA4435) or PA0745 and (foaB [PA3013] and faoA [PA3014] and PA4994) or (PA0745 and foaB [PA3013] and PA4435 and PA5188) or (PA0745 and foaB [PA3013] and PA4994 and PA5188) or PA0745 and (faoA [PA3014] and PA3454 and PA4435) or PA0745 and (faoA [PA3014] and PA3454 and PA4994) or (PA0745 and PA3454 and PA4435 and PA5188) or (PA0745 and PA3454 and PA4994 and PA5188) or (PA0879 and PA1021 and PA1737 and PA2940) or (PA0879 and PA1021 and PA1737 and foaB [PA3013]) or (PA0879 and PA1021 and PA1737 and PA3454) or (PA0879 and PA1021 and PA2940 and faoA [PA3014]) or (PA0879 and PA1021 and PA2940 and PA5188) or (PA0879 and PA1021 and foaB [PA3013] and faoA [PA3014]) or (PA0879 and PA1021 and foaB [PA3013] and PA5188) or (PA0879 and PA1021 and faoA [PA3014] and PA3454) or (PA0879 and PA1021 and PA3454 and PA5188) or (PA0879 and PA1240 and PA1737 and PA2940) or (PA0879 and PA1240 and PA1737 and foaB [PA3013]) or (PA0879 and PA1240 and PA1737 and PA3454) or (PA0879 and PA1240 and PA2940 and faoA [PA3014]) or (PA0879 and PA1240 and PA2940 and PA5188) or (PA0879 and PA1240 and foaB [PA3013] and faoA [PA3014]) or (PA0879 and PA1240 and foaB [PA3013] and PA5188) or (PA0879 and PA1240 and faoA [PA3014] and PA3454) or (PA0879 and PA1240 and PA3454 and PA5188) or (PA0879 and PA1629 and PA1737 and PA2940) or (PA0879 and PA1629 and PA1737 and foaB [PA3013]) or (PA0879 and PA1629 and PA1737 and PA3454) or (PA0879 and PA1629 and PA2940 and faoA [PA3014]) or (PA0879 and PA1629 and PA2940 and PA5188) or (PA0879 and PA1629 and foaB [PA3013] and faoA [PA3014]) or (PA0879 and PA1629 and foaB [PA3013] and PA5188) or (PA0879 and PA1629 and faoA [PA3014] and PA3454) or (PA0879 and PA1629 and PA3454 and PA5188) or (PA0879 and PA1737 and PA1748 and PA2940) or (PA0879 and PA1737 and PA1748 and foaB [PA3013]) or (PA0879 and PA1737 and PA1748 and PA3454) or (PA0879 and PA1737 and PA1821 and PA2940) or (PA0879 and PA1737 and PA1821 and foaB [PA3013]) or (PA0879 and PA1737 and PA1821 and PA3454) or (PA0879 and PA1737 and PA2767 and PA2940) or (PA0879 and PA1737 and PA2767 and foaB [PA3013]) or (PA0879 and PA1737 and PA2767 and PA3454) or (PA0879 and PA1737 and PA2841 and PA2940) or (PA0879 and PA1737 and PA2841 and foaB [PA3013]) or (PA0879 and PA1737 and PA2841 and PA3454) or (PA0879 and PA1737 and PA2940) and faoA [PA3014] or (PA0879 and PA1737 and PA2940) and PA3426 or (PA0879 and PA1737 and PA2940) and PA4330 or (PA0879 and PA1737 and PA2940) and PA5188 or (PA0879 and PA1737 and foaB [PA3013]) and faoA [PA3014] or (PA0879 and PA1737 and foaB [PA3013]) and PA3426 or (PA0879 and PA1737 and foaB [PA3013]) and PA4330 or (PA0879 and PA1737 and foaB [PA3013]) and PA5188 or (PA0879 and PA1737 and faoA [PA3014] and PA3454) or (PA0879 and PA1737 and PA3426 and PA3454) or (PA0879 and PA1737 and PA3454) and PA4330 or (PA0879 and PA1737 and PA3454) and PA5188 or (PA0879 and PA1748 and PA2940 and faoA [PA3014]) or (PA0879 and PA1748 and PA2940 and PA5188) or (PA0879 and PA1748 and foaB [PA3013] and faoA [PA3014]) or (PA0879 and PA1748 and foaB [PA3013] and PA5188) or (PA0879 and PA1748 and faoA [PA3014] and PA3454) or (PA0879 and PA1748 and PA3454 and PA5188) or (PA0879 and PA1821 and PA2940 and faoA [PA3014]) or (PA0879 and PA1821 and PA2940 and PA5188) or (PA0879 and PA1821 and foaB [PA3013] and faoA [PA3014]) or (PA0879 and PA1821 and foaB [PA3013] and PA5188) or (PA0879 and PA1821 and faoA [PA3014] and PA3454) or (PA0879 and PA1821 and PA3454 and PA5188) or (PA0879 and PA2767 and PA2940 and faoA [PA3014]) or (PA0879 and PA2767 and PA2940 and PA5188) or (PA0879 and PA2767 and foaB [PA3013] and faoA [PA3014]) or (PA0879 and PA2767 and foaB [PA3013] and PA5188) or (PA0879 and PA2767 and faoA [PA3014] and PA3454) or (PA0879 and PA2767 and PA3454 and PA5188) or (PA0879 and PA2841 and PA2940 and faoA [PA3014]) or (PA0879 and PA2841 and PA2940 and PA5188) or (PA0879 and PA2841 and foaB [PA3013] and faoA [PA3014]) or (PA0879 and PA2841 and foaB [PA3013] and PA5188) or (PA0879 and PA2841 and faoA [PA3014] and PA3454) or (PA0879 and PA2841 and PA3454 and PA5188) or (PA0879 and PA2940 and faoA [PA3014]) and PA3426 or (PA0879 and PA2940 and faoA [PA3014]) and PA4330 or (PA0879 and PA2940 and faoA [PA3014]) and PA5188 or (PA0879 and PA2940 and PA3426 and PA5188) or (PA0879 and PA2940 and PA4330 and PA5188) or (PA0879 and foaB [PA3013] and faoA [PA3014]) and PA3426 or (PA0879 and foaB [PA3013] and faoA [PA3014]) and PA4330 or (PA0879 and foaB [PA3013] and faoA [PA3014]) and PA5188 or (PA0879 and foaB [PA3013] and PA3426 and PA5188) or (PA0879 and foaB [PA3013] and PA4330 and PA5188) or (PA0879 and faoA [PA3014] and PA3426 and PA3454) or (PA0879 and faoA [PA3014] and PA3454) and PA4330 or (PA0879 and faoA [PA3014] and PA3454) and PA5188 or (PA0879 and PA3426 and PA3454 and PA5188) or (PA0879 and PA3454 and PA4330 and PA5188) or PA1021 and (PA1187 and PA1737 and PA2940) or PA1021 and (PA1187 and PA1737 and foaB [PA3013]) or PA1021 and (PA1187 and PA1737 and PA3454) or PA1021 and (PA1187 and PA2940 and faoA [PA3014]) or (PA1021 and PA1187 and PA2940 and PA5188) or PA1021 and (PA1187 and foaB [PA3013] and faoA [PA3014]) or (PA1021 and PA1187 and foaB [PA3013] and PA5188) or PA1021 and (PA1187 and faoA [PA3014] and PA3454) or (PA1021 and PA1187 and PA3454 and PA5188) or PA1021 and (PA1535 and PA1737 and PA2940) or PA1021 and (PA1535 and PA1737 and foaB [PA3013]) or PA1021 and (PA1535 and PA1737 and PA3454) or PA1021 and (PA1535 and PA2940 and faoA [PA3014]) or (PA1021 and PA1535 and PA2940 and PA5188) or PA1021 and (PA1535 and foaB [PA3013] and faoA [PA3014]) or (PA1021 and PA1535 and foaB [PA3013] and PA5188) or PA1021 and (PA1535 and faoA [PA3014] and PA3454) or (PA1021 and PA1535 and PA3454 and PA5188) or PA1021 and (PA1737 and PA2550 and PA2940) or PA1021 and (PA1737 and PA2550 and foaB [PA3013]) or PA1021 and (PA1737 and PA2550 and PA3454) or PA1021 and (PA1737 and PA2815 and PA2940) or PA1021 and (PA1737 and PA2815 and foaB [PA3013]) or PA1021 and (PA1737 and PA2815 and PA3454) or PA1021 and (PA1737 and PA2940 and PA4435) or PA1021 and (PA1737 and PA2940 and PA4994) or PA1021 and (PA1737 and foaB [PA3013] and PA4435) or PA1021 and (PA1737 and foaB [PA3013] and PA4994) or PA1021 and (PA1737 and PA3454 and PA4435) or PA1021 and (PA1737 and PA3454 and PA4994) or PA1021 and (PA2550 and PA2940 and faoA [PA3014]) or (PA1021 and PA2550 and PA2940 and PA5188) or PA1021 and (PA2550 and foaB [PA3013] and faoA [PA3014]) or (PA1021 and PA2550 and foaB [PA3013] and PA5188) or PA1021 and (PA2550 and faoA [PA3014] and PA3454) or (PA1021 and PA2550 and PA3454 and PA5188) or PA1021 and (PA2815 and PA2940 and faoA [PA3014]) or (PA1021 and PA2815 and PA2940 and PA5188) or PA1021 and (PA2815 and foaB [PA3013] and faoA [PA3014]) or (PA1021 and PA2815 and foaB [PA3013] and PA5188) or PA1021 and (PA2815 and faoA [PA3014] and PA3454) or (PA1021 and PA2815 and PA3454 and PA5188) or PA1021 and (PA2940 and faoA [PA3014] and PA4435) or PA1021 and (PA2940 and faoA [PA3014] and PA4994) or (PA1021 and PA2940 and PA4435 and PA5188) or (PA1021 and PA2940 and PA4994 and PA5188) or PA1021 and (foaB [PA3013] and faoA [PA3014] and PA4435) or PA1021 and (foaB [PA3013] and faoA [PA3014] and PA4994) or (PA1021 and foaB [PA3013] and PA4435 and PA5188) or (PA1021 and foaB [PA3013] and PA4994 and PA5188) or PA1021 and (faoA [PA3014] and PA3454 and PA4435) or PA1021 and (faoA [PA3014] and PA3454 and PA4994) or (PA1021 and PA3454 and PA4435 and PA5188) or (PA1021 and PA3454 and PA4994 and PA5188) or (PA1187 and PA1240 and PA1737 and PA2940) or (PA1187 and PA1240 and PA1737 and foaB [PA3013]) or (PA1187 and PA1240 and PA1737 and PA3454) or (PA1187 and PA1240 and PA2940 and faoA [PA3014]) or (PA1187 and PA1240 and PA2940 and PA5188) or (PA1187 and PA1240 and foaB [PA3013] and faoA [PA3014]) or (PA1187 and PA1240 and foaB [PA3013] and PA5188) or (PA1187 and PA1240 and faoA [PA3014] and PA3454) or (PA1187 and PA1240 and PA3454 and PA5188) or (PA1187 and PA1629 and PA1737 and PA2940) or (PA1187 and PA1629 and PA1737 and foaB [PA3013]) or (PA1187 and PA1629 and PA1737 and PA3454) or (PA1187 and PA1629 and PA2940 and faoA [PA3014]) or (PA1187 and PA1629 and PA2940 and PA5188) or (PA1187 and PA1629 and foaB [PA3013] and faoA [PA3014]) or (PA1187 and PA1629 and foaB [PA3013] and PA5188) or (PA1187 and PA1629 and faoA [PA3014] and PA3454) or (PA1187 and PA1629 and PA3454 and PA5188) or (PA1187 and PA1737 and PA1748 and PA2940) or (PA1187 and PA1737 and PA1748 and foaB [PA3013]) or (PA1187 and PA1737 and PA1748 and PA3454) or (PA1187 and PA1737 and PA1821 and PA2940) or (PA1187 and PA1737 and PA1821 and foaB [PA3013]) or (PA1187 and PA1737 and PA1821 and PA3454) or (PA1187 and PA1737 and PA2767 and PA2940) or (PA1187 and PA1737 and PA2767 and foaB [PA3013]) or (PA1187 and PA1737 and PA2767 and PA3454) or (PA1187 and PA1737 and PA2841 and PA2940) or (PA1187 and PA1737 and PA2841 and foaB [PA3013]) or (PA1187 and PA1737 and PA2841 and PA3454) or (PA1187 and PA1737 and PA2940) and faoA [PA3014] or (PA1187 and PA1737 and PA2940) and PA3426 or (PA1187 and PA1737 and PA2940) and PA4330 or (PA1187 and PA1737 and PA2940) and PA5188 or (PA1187 and PA1737 and foaB [PA3013]) and faoA [PA3014] or (PA1187 and PA1737 and foaB [PA3013]) and PA3426 or (PA1187 and PA1737 and foaB [PA3013]) and PA4330 or (PA1187 and PA1737 and foaB [PA3013]) and PA5188 or (PA1187 and PA1737 and faoA [PA3014] and PA3454) or (PA1187 and PA1737 and PA3426 and PA3454) or (PA1187 and PA1737 and PA3454) and PA4330 or (PA1187 and PA1737 and PA3454) and PA5188 or (PA1187 and PA1748 and PA2940 and faoA [PA3014]) or (PA1187 and PA1748 and PA2940 and PA5188) or (PA1187 and PA1748 and foaB [PA3013] and faoA [PA3014]) or (PA1187 and PA1748 and foaB [PA3013] and PA5188) or (PA1187 and PA1748 and faoA [PA3014] and PA3454) or (PA1187 and PA1748 and PA3454 and PA5188) or (PA1187 and PA1821 and PA2940 and faoA [PA3014]) or (PA1187 and PA1821 and PA2940 and PA5188) or (PA1187 and PA1821 and foaB [PA3013] and faoA [PA3014]) or (PA1187 and PA1821 and foaB [PA3013] and PA5188) or (PA1187 and PA1821 and faoA [PA3014] and PA3454) or (PA1187 and PA1821 and PA3454 and PA5188) or (PA1187 and PA2767 and PA2940 and faoA [PA3014]) or (PA1187 and PA2767 and PA2940 and PA5188) or (PA1187 and PA2767 and foaB [PA3013] and faoA [PA3014]) or (PA1187 and PA2767 and foaB [PA3013] and PA5188) or (PA1187 and PA2767 and faoA [PA3014] and PA3454) or (PA1187 and PA2767 and PA3454 and PA5188) or (PA1187 and PA2841 and PA2940 and faoA [PA3014]) or (PA1187 and PA2841 and PA2940 and PA5188) or (PA1187 and PA2841 and foaB [PA3013] and faoA [PA3014]) or (PA1187 and PA2841 and foaB [PA3013] and PA5188) or (PA1187 and PA2841 and faoA [PA3014] and PA3454) or (PA1187 and PA2841 and PA3454 and PA5188) or (PA1187 and PA2940 and faoA [PA3014]) and PA3426 or (PA1187 and PA2940 and faoA [PA3014]) and PA4330 or (PA1187 and PA2940 and faoA [PA3014]) and PA5188 or (PA1187 and PA2940 and PA3426 and PA5188) or (PA1187 and PA2940 and PA4330 and PA5188) or (PA1187 and foaB [PA3013] and faoA [PA3014]) and PA3426 or (PA1187 and foaB [PA3013] and faoA [PA3014]) and PA4330 or (PA1187 and foaB [PA3013] and faoA [PA3014]) and PA5188 or (PA1187 and foaB [PA3013] and PA3426 and PA5188) or (PA1187 and foaB [PA3013] and PA4330 and PA5188) or (PA1187 and faoA [PA3014] and PA3426 and PA3454) or (PA1187 and faoA [PA3014] and PA3454) and PA4330 or (PA1187 and faoA [PA3014] and PA3454) and PA5188 or (PA1187 and PA3426 and PA3454 and PA5188) or (PA1187 and PA3454 and PA4330 and PA5188) or PA1240 and (PA1535 and PA1737 and PA2940) or PA1240 and (PA1535 and PA1737 and foaB [PA3013]) or PA1240 and (PA1535 and PA1737 and PA3454) or PA1240 and (PA1535 and PA2940 and faoA [PA3014]) or (PA1240 and PA1535 and PA2940 and PA5188) or PA1240 and (PA1535 and foaB [PA3013] and faoA [PA3014]) or (PA1240 and PA1535 and foaB [PA3013] and PA5188) or PA1240 and (PA1535 and faoA [PA3014] and PA3454) or (PA1240 and PA1535 and PA3454 and PA5188) or PA1240 and (PA1737 and PA2550 and PA2940) or PA1240 and (PA1737 and PA2550 and foaB [PA3013]) or PA1240 and (PA1737 and PA2550 and PA3454) or PA1240 and (PA1737 and PA2815 and PA2940) or PA1240 and (PA1737 and PA2815 and foaB [PA3013]) or PA1240 and (PA1737 and PA2815 and PA3454) or PA1240 and (PA1737 and PA2940 and PA4435) or PA1240 and (PA1737 and PA2940 and PA4994) or PA1240 and (PA1737 and foaB [PA3013] and PA4435) or PA1240 and (PA1737 and foaB [PA3013] and PA4994) or PA1240 and (PA1737 and PA3454 and PA4435) or PA1240 and (PA1737 and PA3454 and PA4994) or PA1240 and (PA2550 and PA2940 and faoA [PA3014]) or (PA1240 and PA2550 and PA2940 and PA5188) or PA1240 and (PA2550 and foaB [PA3013] and faoA [PA3014]) or (PA1240 and PA2550 and foaB [PA3013] and PA5188) or PA1240 and (PA2550 and faoA [PA3014] and PA3454) or (PA1240 and PA2550 and PA3454 and PA5188) or PA1240 and (PA2815 and PA2940 and faoA [PA3014]) or (PA1240 and PA2815 and PA2940 and PA5188) or PA1240 and (PA2815 and foaB [PA3013] and faoA [PA3014]) or (PA1240 and PA2815 and foaB [PA3013] and PA5188) or PA1240 and (PA2815 and faoA [PA3014] and PA3454) or (PA1240 and PA2815 and PA3454 and PA5188) or PA1240 and (PA2940 and faoA [PA3014] and PA4435) or PA1240 and (PA2940 and faoA [PA3014] and PA4994) or (PA1240 and PA2940 and PA4435 and PA5188) or (PA1240 and PA2940 and PA4994 and PA5188) or PA1240 and (foaB [PA3013] and faoA [PA3014] and PA4435) or PA1240 and (foaB [PA3013] and faoA [PA3014] and PA4994) or (PA1240 and foaB [PA3013] and PA4435 and PA5188) or (PA1240 and foaB [PA3013] and PA4994 and PA5188) or PA1240 and (faoA [PA3014] and PA3454 and PA4435) or PA1240 and (faoA [PA3014] and PA3454 and PA4994) or (PA1240 and PA3454 and PA4435 and PA5188) or (PA1240 and PA3454 and PA4994 and PA5188) or (PA1535 and PA1629 and PA1737 and PA2940) or (PA1535 and PA1629 and PA1737 and foaB [PA3013]) or (PA1535 and PA1629 and PA1737 and PA3454) or (PA1535 and PA1629 and PA2940 and faoA [PA3014]) or (PA1535 and PA1629 and PA2940 and PA5188) or (PA1535 and PA1629 and foaB [PA3013] and faoA [PA3014]) or (PA1535 and PA1629 and foaB [PA3013] and PA5188) or (PA1535 and PA1629 and faoA [PA3014] and PA3454) or (PA1535 and PA1629 and PA3454 and PA5188) or (PA1535 and PA1737 and PA1748 and PA2940) or (PA1535 and PA1737 and PA1748 and foaB [PA3013]) or (PA1535 and PA1737 and PA1748 and PA3454) or (PA1535 and PA1737 and PA1821 and PA2940) or (PA1535 and PA1737 and PA1821 and foaB [PA3013]) or (PA1535 and PA1737 and PA1821 and PA3454) or (PA1535 and PA1737 and PA2767 and PA2940) or (PA1535 and PA1737 and PA2767 and foaB [PA3013]) or (PA1535 and PA1737 and PA2767 and PA3454) or (PA1535 and PA1737 and PA2841 and PA2940) or (PA1535 and PA1737 and PA2841 and foaB [PA3013]) or (PA1535 and PA1737 and PA2841 and PA3454) or (PA1535 and PA1737 and PA2940) and faoA [PA3014] or (PA1535 and PA1737 and PA2940) and PA3426 or (PA1535 and PA1737 and PA2940) and PA4330 or (PA1535 and PA1737 and PA2940) and PA5188 or (PA1535 and PA1737 and foaB [PA3013]) and faoA [PA3014] or (PA1535 and PA1737 and foaB [PA3013]) and PA3426 or (PA1535 and PA1737 and foaB [PA3013]) and PA4330 or (PA1535 and PA1737 and foaB [PA3013]) and PA5188 or (PA1535 and PA1737 and faoA [PA3014] and PA3454) or (PA1535 and PA1737 and PA3426 and PA3454) or (PA1535 and PA1737 and PA3454) and PA4330 or (PA1535 and PA1737 and PA3454) and PA5188 or (PA1535 and PA1748 and PA2940 and faoA [PA3014]) or (PA1535 and PA1748 and PA2940 and PA5188) or (PA1535 and PA1748 and foaB [PA3013] and faoA [PA3014]) or (PA1535 and PA1748 and foaB [PA3013] and PA5188) or (PA1535 and PA1748 and faoA [PA3014] and PA3454) or (PA1535 and PA1748 and PA3454 and PA5188) or (PA1535 and PA1821 and PA2940 and faoA [PA3014]) or (PA1535 and PA1821 and PA2940 and PA5188) or (PA1535 and PA1821 and foaB [PA3013] and faoA [PA3014]) or (PA1535 and PA1821 and foaB [PA3013] and PA5188) or (PA1535 and PA1821 and faoA [PA3014] and PA3454) or (PA1535 and PA1821 and PA3454 and PA5188) or (PA1535 and PA2767 and PA2940 and faoA [PA3014]) or (PA1535 and PA2767 and PA2940 and PA5188) or (PA1535 and PA2767 and foaB [PA3013] and faoA [PA3014]) or (PA1535 and PA2767 and foaB [PA3013] and PA5188) or (PA1535 and PA2767 and faoA [PA3014] and PA3454) or (PA1535 and PA2767 and PA3454 and PA5188) or (PA1535 and PA2841 and PA2940 and faoA [PA3014]) or (PA1535 and PA2841 and PA2940 and PA5188) or (PA1535 and PA2841 and foaB [PA3013] and faoA [PA3014]) or (PA1535 and PA2841 and foaB [PA3013] and PA5188) or (PA1535 and PA2841 and faoA [PA3014] and PA3454) or (PA1535 and PA2841 and PA3454 and PA5188) or (PA1535 and PA2940 and faoA [PA3014]) and PA3426 or (PA1535 and PA2940 and faoA [PA3014]) and PA4330 or (PA1535 and PA2940 and faoA [PA3014]) and PA5188 or (PA1535 and PA2940 and PA3426 and PA5188) or (PA1535 and PA2940 and PA4330 and PA5188) or (PA1535 and foaB [PA3013] and faoA [PA3014]) and PA3426 or (PA1535 and foaB [PA3013] and faoA [PA3014]) and PA4330 or (PA1535 and foaB [PA3013] and faoA [PA3014]) and PA5188 or (PA1535 and foaB [PA3013] and PA3426 and PA5188) or (PA1535 and foaB [PA3013] and PA4330 and PA5188) or (PA1535 and faoA [PA3014] and PA3426 and PA3454) or (PA1535 and faoA [PA3014] and PA3454) and PA4330 or (PA1535 and faoA [PA3014] and PA3454) and PA5188 or (PA1535 and PA3426 and PA3454 and PA5188) or (PA1535 and PA3454 and PA4330 and PA5188) or PA1629 and (PA1737 and PA2550 and PA2940) or PA1629 and (PA1737 and PA2550 and foaB [PA3013]) or PA1629 and (PA1737 and PA2550 and PA3454) or PA1629 and (PA1737 and PA2815 and PA2940) or PA1629 and (PA1737 and PA2815 and foaB [PA3013]) or PA1629 and (PA1737 and PA2815 and PA3454) or PA1629 and (PA1737 and PA2940 and PA4435) or PA1629 and (PA1737 and PA2940 and PA4994) or PA1629 and (PA1737 and foaB [PA3013] and PA4435) or PA1629 and (PA1737 and foaB [PA3013] and PA4994) or PA1629 and (PA1737 and PA3454 and PA4435) or PA1629 and (PA1737 and PA3454 and PA4994) or PA1629 and (PA2550 and PA2940 and faoA [PA3014]) or (PA1629 and PA2550 and PA2940 and PA5188) or PA1629 and (PA2550 and foaB [PA3013] and faoA [PA3014]) or (PA1629 and PA2550 and foaB [PA3013] and PA5188) or PA1629 and (PA2550 and faoA [PA3014] and PA3454) or (PA1629 and PA2550 and PA3454 and PA5188) or PA1629 and (PA2815 and PA2940 and faoA [PA3014]) or (PA1629 and PA2815 and PA2940 and PA5188) or PA1629 and (PA2815 and foaB [PA3013] and faoA [PA3014]) or (PA1629 and PA2815 and foaB [PA3013] and PA5188) or PA1629 and (PA2815 and faoA [PA3014] and PA3454) or (PA1629 and PA2815 and PA3454 and PA5188) or PA1629 and (PA2940 and faoA [PA3014] and PA4435) or PA1629 and (PA2940 and faoA [PA3014] and PA4994) or (PA1629 and PA2940 and PA4435 and PA5188) or (PA1629 and PA2940 and PA4994 and PA5188) or PA1629 and (foaB [PA3013] and faoA [PA3014] and PA4435) or PA1629 and (foaB [PA3013] and faoA [PA3014] and PA4994) or (PA1629 and foaB [PA3013] and PA4435 and PA5188) or (PA1629 and foaB [PA3013] and PA4994 and PA5188) or PA1629 and (faoA [PA3014] and PA3454 and PA4435) or PA1629 and (faoA [PA3014] and PA3454 and PA4994) or (PA1629 and PA3454 and PA4435 and PA5188) or (PA1629 and PA3454 and PA4994 and PA5188) or (PA1737 and PA1748 and PA2550 and PA2940) or (PA1737 and PA1748 and PA2550 and foaB [PA3013]) or (PA1737 and PA1748 and PA2550 and PA3454) or (PA1737 and PA1748 and PA2815 and PA2940) or (PA1737 and PA1748 and PA2815 and foaB [PA3013]) or (PA1737 and PA1748 and PA2815 and PA3454) or (PA1737 and PA1748 and PA2940 and PA4435) or (PA1737 and PA1748 and PA2940 and PA4994) or (PA1737 and PA1748 and foaB [PA3013] and PA4435) or (PA1737 and PA1748 and foaB [PA3013] and PA4994) or (PA1737 and PA1748 and PA3454 and PA4435) or (PA1737 and PA1748 and PA3454 and PA4994) or (PA1737 and PA1821 and PA2550 and PA2940) or (PA1737 and PA1821 and PA2550 and foaB [PA3013]) or (PA1737 and PA1821 and PA2550 and PA3454) or (PA1737 and PA1821 and PA2815 and PA2940) or (PA1737 and PA1821 and PA2815 and foaB [PA3013]) or (PA1737 and PA1821 and PA2815 and PA3454) or (PA1737 and PA1821 and PA2940 and PA4435) or (PA1737 and PA1821 and PA2940 and PA4994) or (PA1737 and PA1821 and foaB [PA3013] and PA4435) or (PA1737 and PA1821 and foaB [PA3013] and PA4994) or (PA1737 and PA1821 and PA3454 and PA4435) or (PA1737 and PA1821 and PA3454 and PA4994) or (PA1737 and PA2550 and PA2767 and PA2940) or (PA1737 and PA2550 and PA2767 and foaB [PA3013]) or (PA1737 and PA2550 and PA2767 and PA3454) or (PA1737 and PA2550 and PA2841 and PA2940) or (PA1737 and PA2550 and PA2841 and foaB [PA3013]) or (PA1737 and PA2550 and PA2841 and PA3454) or (PA1737 and PA2550 and PA2940) and faoA [PA3014] or (PA1737 and PA2550 and PA2940) and PA3426 or (PA1737 and PA2550 and PA2940) and PA4330 or (PA1737 and PA2550 and PA2940) and PA5188 or (PA1737 and PA2550 and foaB [PA3013]) and faoA [PA3014] or (PA1737 and PA2550 and foaB [PA3013]) and PA3426 or (PA1737 and PA2550 and foaB [PA3013]) and PA4330 or (PA1737 and PA2550 and foaB [PA3013]) and PA5188 or PA1737 and (PA2550 and faoA [PA3014] and PA3454) or (PA1737 and PA2550 and PA3426 and PA3454) or (PA1737 and PA2550 and PA3454) and PA4330 or (PA1737 and PA2550 and PA3454) and PA5188 or (PA1737 and PA2767 and PA2815 and PA2940) or (PA1737 and PA2767 and PA2815 and foaB [PA3013]) or (PA1737 and PA2767 and PA2815 and PA3454) or (PA1737 and PA2767 and PA2940 and PA4435) or (PA1737 and PA2767 and PA2940 and PA4994) or (PA1737 and PA2767 and foaB [PA3013] and PA4435) or (PA1737 and PA2767 and foaB [PA3013] and PA4994) or (PA1737 and PA2767 and PA3454 and PA4435) or (PA1737 and PA2767 and PA3454 and PA4994) or (PA1737 and PA2815 and PA2841 and PA2940) or (PA1737 and PA2815 and PA2841 and foaB [PA3013]) or (PA1737 and PA2815 and PA2841 and PA3454) or (PA1737 and PA2815 and PA2940) and faoA [PA3014] or (PA1737 and PA2815 and PA2940) and PA3426 or (PA1737 and PA2815 and PA2940) and PA4330 or (PA1737 and PA2815 and PA2940) and PA5188 or (PA1737 and PA2815 and foaB [PA3013]) and faoA [PA3014] or (PA1737 and PA2815 and foaB [PA3013]) and PA3426 or (PA1737 and PA2815 and foaB [PA3013]) and PA4330 or (PA1737 and PA2815 and foaB [PA3013]) and PA5188 or PA1737 and (PA2815 and faoA [PA3014] and PA3454) or

Subsystem: Fatty acid degradation